Metabolic pathways - Actinoplanes sp. N902-109 (part 9 of 9)
KEGG pathway actn01100
Organism: Actinoplanes sp. N902-109 (Prokaryotes > Bacteria > Actinomycetota > Actinoplanes)
Derived from the reference map by orthology, which does not show that the pathway is active here.

## Further reactions
  N-Methylhistamine <=> Methylimidazole acetaldehyde. N-Methylhistamine + H2O + Oxygen <=> Methylimidazole acetaldehyde + Ammonia + Hydrogen peroxide (R04674, EC 1.4.3.4). Catalysed by monoamine oxidase: L083_4283.
  Mannitol <=> D-Mannitol 1-phosphate. D-Mannitol 1-phosphate + H2O <=> Mannitol + Orthophosphate (R02167, EC 3.1.3.22). Catalysed by mannitol-1-/sugar-/sorbitol-6-phosphatase: L083_6138.
  5alpha-Pregnane-3,20-dione <=> Progesterone. 5alpha-Pregnane-3,20-dione + NADP+ <=> Progesterone + NADPH + H+ (R02208, EC 1.3.1.22). Catalysed by 3-oxo-5-alpha-steroid 4-dehydrogenase 1: L083_3086.
  Nicotinamide-beta-riboside <=> Nicotinamide. Nicotinamide-beta-riboside + Orthophosphate <=> Nicotinamide + alpha-D-Ribose 1-phosphate (R02294, EC 2.4.2.1). Catalysed by purine-nucleoside phosphorylase: deoD.
  Nicotinamide-beta-riboside <=> Nicotinamide D-ribonucleotide. Nicotinamide D-ribonucleotide + H2O <=> Nicotinamide-beta-riboside + Orthophosphate (R02323, EC 3.1.3.5). Catalysed by 5'-nucleotidase: L083_1041, L083_1198; 5'-nucleotidase: L083_2250; 5'/3'-nucleotidase: surE.
  Nicotinamide D-ribonucleotide <=> NAD+. NAD+ + H2O <=> AMP + Nicotinamide D-ribonucleotide (R00103, EC 3.6.1.22). Catalysed by NAD+ diphosphatase: nudC.
  Nicotinamide D-ribonucleotide <=> NAD+. ATP + Nicotinamide D-ribonucleotide <=> Diphosphate + NAD+ (R00137, EC 2.7.7.18). Catalysed by nicotinate-nucleotide adenylyltransferase: nadD.
  Nicotinamide D-ribonucleotide <=> Nicotinate D-ribonucleotide. Nicotinamide D-ribonucleotide + H2O <=> Nicotinate D-ribonucleotide + Ammonia (R02322, EC 3.5.1.42). Catalysed by nicotinamide-nucleotide amidase: L083_6780.
  2,4-Diketo-3-deoxy-L-fuconate <=> (S)-Lactate. 2,4-Diketo-3-deoxy-L-fuconate + H2O <=> (S)-Lactate + Pyruvate (R10691, EC 3.7.1.26). Catalysed by 2,4-didehydro-3-deoxy-L-rhamnonate hydrolase: hpcE (L083_3074), L083_8059.
  Deoxycytidine <=> Deoxyuridine. Deoxycytidine + H2O <=> Deoxyuridine + Ammonia (R02485, EC 3.5.4.5). Catalysed by cytidine deaminase: cdd.
  Deoxyuridine <=> dUMP. ATP + Deoxyuridine <=> ADP + dUMP (R02099, EC 2.7.1.21). Catalysed by thymidine kinase: L083_3701.
  Deoxyuridine <=> dUMP. dUMP + H2O <=> Deoxyuridine + Orthophosphate (R02102, EC 3.1.3.5). Catalysed by 5'-nucleotidase: L083_1041, L083_1198; 5'-nucleotidase: L083_2250; 5'/3'-nucleotidase: surE.
  Deoxyuridine <=> Uracil. Deoxyuridine + Orthophosphate <=> Uracil + 2-Deoxy-D-ribose 1-phosphate (R02484, EC 2.4.2.4, 2.4.2.1). Catalysed by thymidine phosphorylase: deoA; purine-nucleoside phosphorylase: deoD.
  Mannitol <=> D-Mannitol 1-phosphate. Protein N(pi)-phospho-L-histidine + Mannitol <=> Protein histidine + D-Mannitol 1-phosphate (R02704, EC 2.7.1.197). Catalysed by mannitol PTS system EIIA component: L083_0666; mannitol PTS system EIICBA or EIICB component: mtlA (L083_0664).
  beta-D-Fructose 6-phosphate <=> alpha-D-Glucose 6-phosphate. alpha-D-Glucose 6-phosphate <=> beta-D-Fructose 6-phosphate (R02740, EC 5.3.1.9). Catalysed by glucose-6-phosphate isomerase: pgi; glucose/mannose-6-phosphate isomerase: L083_1168.
  2-Deoxy-D-ribose 5-phosphate <=> D-Glyceraldehyde 3-phosphate. 2-Deoxy-D-ribose 5-phosphate <=> D-Glyceraldehyde 3-phosphate + Acetaldehyde (R01066, EC 4.1.2.4). Catalysed by deoxyribose-phosphate aldolase: deoC (L083_7505).
  2-Deoxy-D-ribose 5-phosphate <=> Deoxyribose. 2-Deoxy-D-ribose 5-phosphate + ADP <=> Deoxyribose + ATP (R02750, EC 2.7.1.15). Catalysed by ribokinase: L083_6637, rbsK.
  3-Oxoacyl-[acyl-carrier protein] <=> (3R)-3-Hydroxyacyl-[acyl-carrier protein]. (3R)-3-Hydroxyacyl-[acyl-carrier protein] + NADP+ <=> 3-Oxoacyl-[acyl-carrier protein] + NADPH + H+ (R02767, EC 1.1.1.100). Catalysed by 3-oxoacyl-[acyl-carrier protein] reductase: L083_0235, L083_0620, fabG, L083_1587, L083_2214, L083_2739, L083_3003, L083_3105, L083_3128, L083_3764, L083_5711, L083_6393, L083_7149, L083_7161, L083_7610.
  UDP-N-acetylmuramoyl-L-alanyl-gamma-D-glutamyl-L-lysine <=> UDPMurNAc(oyl-L-Ala-D-gamma-Glu-L-Lys-D-Ala-D-Ala). ATP + UDP-N-acetylmuramoyl-L-alanyl-gamma-D-glutamyl-L-lysine + D-Alanyl-D-alanine <=> ADP + Orthophosphate + UDPMurNAc(oyl-L-Ala-D-gamma-Glu-L-Lys-D-Ala-D-Ala) (R04573, EC 6.3.2.10). Catalysed by UDP-N-acetylmuramoyl-tripeptide--D-alanyl-D-alanine ligase: murF.
  UDPMurNAc(oyl-L-Ala-D-gamma-Glu-L-Lys-D-Ala-D-Ala) <=> MurAc(oyl-L-Ala-D-gamma-Glu-L-Lys-D-Ala-D-Ala)-diphospho-undecaprenol. UDPMurNAc(oyl-L-Ala-D-gamma-Glu-L-Lys-D-Ala-D-Ala) + di-trans,poly-cis-Undecaprenyl phosphate <=> UMP + MurAc(oyl-L-Ala-D-gamma-Glu-L-Lys-D-Ala-D-Ala)-diphospho-undecaprenol (R05629, EC 2.7.8.13). Catalysed by phospho-N-acetylmuramoyl-pentapeptide-transferase: mraY.
  MurAc(oyl-L-Ala-D-gamma-Glu-L-Lys-D-Ala-D-Ala)-diphospho-undecaprenol <=> Undecaprenyl-diphospho-N-acetylmuramoyl-(N-acetylglucosamine)-L-alanyl-gamma-D-glutamyl-L-lysyl-D-alanyl-D-alanine. MurAc(oyl-L-Ala-D-gamma-Glu-L-Lys-D-Ala-D-Ala)-diphospho-undecaprenol + UDP-N-acetyl-alpha-D-glucosamine <=> Undecaprenyl-diphospho-N-acetylmuramoyl-(N-acetylglucosamine)-L-alanyl-gamma-D-glutamyl-L-lysyl-D-alanyl-D-alanine + UDP (R05662, EC 2.4.1.227). Catalysed by UDP-N-acetylglucosamine--N-acetylmuramyl-(pentapeptide) pyrophosphoryl-undecaprenol N-acetylglucosamine transferase: murG, L083_6477.
  Undecaprenyl-diphospho-N-acetylmuramoyl-(N-acetylglucosamine)-L-alanyl-gamma-D-glutamyl-L-lysyl-D-alanyl-D-alanine <=> Undecaprenyl-diphospho-N-acetylmuramoyl-(N-acetylglucosamine)-L-alanyl-D-isoglutaminyl-L-lysyl-D-alanyl-D-alanine. ATP + Undecaprenyl-diphospho-N-acetylmuramoyl-(N-acetylglucosamine)-L-alanyl-gamma-D-glutamyl-L-lysyl-D-alanyl-D-alanine + Ammonia <=> ADP + Orthophosphate + Undecaprenyl-diphospho-N-acetylmuramoyl-(N-acetylglucosamine)-L-alanyl-D-isoglutaminyl-L-lysyl-D-alanyl-D-alanine (R05030, EC 6.3.5.13). Catalysed by lipid II isoglutaminyl synthase (glutamine-hydrolysing): L083_2007; lipid II isoglutaminyl synthase (glutamine-hydrolysing): L083_2008.
  XTP <=> Xanthosine 5'-phosphate. XTP + H2O <=> Xanthosine 5'-phosphate + Diphosphate (R02720, EC 3.6.1.66). Catalysed by XTP/dITP diphosphohydrolase: L083_1281.
  5-Hydroxyindoleacetaldehyde <=> Serotonin. Serotonin + H2O + Oxygen <=> 5-Hydroxyindoleacetaldehyde + Ammonia + Hydrogen peroxide (R02908, EC 1.4.3.4). Catalysed by monoamine oxidase: L083_4283.
  Pantetheine <=> Pantetheine 4'-phosphate. ATP + Pantetheine <=> ADP + Pantetheine 4'-phosphate (R02971, EC 2.7.1.33). Catalysed by type III pantothenate kinase: L083_7855.
  UDP-N-acetylmuramoyl-L-alanine <=> UDP-N-acetylmuramate. ATP + UDP-N-acetylmuramate + L-Alanine <=> ADP + Orthophosphate + UDP-N-acetylmuramoyl-L-alanine (R03193, EC 6.3.2.8). Catalysed by UDP-N-acetylmuramate--alanine ligase: L083_2019.
  O-Acetyl-L-homoserine <=> L-Cystathionine. O-Acetyl-L-homoserine + L-Cysteine <=> L-Cystathionine + Acetate (R03217, EC 2.5.1.48). Catalysed by cystathionine gamma-synthase: cysA.
  4-Trimethylammoniobutanal <=> 4-Trimethylammoniobutanoate. 4-Trimethylammoniobutanal + NAD+ + H2O <=> 4-Trimethylammoniobutanoate + NADH + H+ (R03283, EC 1.2.1.3). Catalysed by aldehyde dehydrogenase (NAD+): L083_7403, L083_7506.
  2-Carboxy-2,5-dihydro-5-oxofuran-2-acetate <=> 3-Carboxy-cis,cis-muconate (R03307, EC 5.5.1.2). Catalysed by 3-carboxy-cis,cis-muconate cycloisomerase: L083_4295.
  3-Carboxy-cis,cis-muconate <=> 3,4-Dihydroxybenzoate. 3,4-Dihydroxybenzoate + Oxygen <=> 3-Carboxy-cis,cis-muconate (R01631, EC 1.13.11.3). Catalysed by protocatechuate 3,4-dioxygenase, alpha subunit: pcaG (L083_3089); protocatechuate 3,4-dioxygenase, beta subunit: pcaH (L083_3087).
  2-Carboxy-2,5-dihydro-5-oxofuran-2-acetate <=> 2-Oxo-2,3-dihydrofuran-5-acetate. 2-Carboxy-2,5-dihydro-5-oxofuran-2-acetate <=> 2-Oxo-2,3-dihydrofuran-5-acetate + CO2 (R03470, EC 4.1.1.44). Catalysed by 4-carboxymuconolactone decarboxylase: L083_2944, L083_4297, L083_5529.
  2',3'-Cyclic AMP <=> 3'-AMP. 2',3'-Cyclic AMP + H2O <=> 3'-AMP (R03537, EC 3.1.4.16). Catalysed by 2',3'-cyclic-nucleotide 2'-phosphodiesterase / 3'-nucleotidase: cpdB (L083_1739).
  3'-AMP <=> Adenosine. 3'-AMP + H2O <=> Adenosine + Orthophosphate (R01562, EC 3.1.3.6). Catalysed by 2',3'-cyclic-nucleotide 2'-phosphodiesterase / 3'-nucleotidase: cpdB; 5'/3'-nucleotidase: surE.
  2',3'-Cyclic UMP <=> 3'-UMP. 2',3'-Cyclic UMP + H2O <=> 3'-UMP (R03538, EC 3.1.4.16). Catalysed by 2',3'-cyclic-nucleotide 2'-phosphodiesterase / 3'-nucleotidase: cpdB.
  3'-UMP <=> Uridine. 3'-UMP + H2O <=> Uridine + Orthophosphate (R01877, EC 3.1.3.6). Catalysed by 2',3'-cyclic-nucleotide 2'-phosphodiesterase / 3'-nucleotidase: cpdB; 5'/3'-nucleotidase: surE.
  Carbamate <=> Carbamoyl phosphate. ATP + Carbamate <=> ADP + Carbamoyl phosphate (R01395, EC 6.3.5.5). Catalysed by carbamoyl-phosphate synthase large subunit: carB; carbamoyl-phosphate synthase small subunit: carA.
  D-Allose 6-phosphate <=> D-Allulose 6-phosphate (R09030, EC 5.3.1.6). Catalysed by ribose 5-phosphate isomerase B: rpiB.
  L-Selenocysteine <=> L-Alanine + Hydrogen selenide. L-Selenocysteine + Reduced acceptor <=> Hydrogen selenide + L-Alanine + Acceptor (R03599, EC 4.4.1.16). Catalysed by cysteine desulfurase / selenocysteine lyase: L083_2179, csdB (L083_2656).
  Hydrogen selenide <=> Selenophosphoric acid. ATP + Hydrogen selenide + H2O <=> AMP + Selenophosphoric acid + Orthophosphate (R03595, EC 2.7.9.3). Catalysed by selenide, water dikinase: selD (L083_4403).
  Selenophosphoric acid <=> L-Selenocysteinyl-tRNA(Sec). L-Seryl-tRNA(Sec) + Selenophosphoric acid <=> L-Selenocysteinyl-tRNA(Sec) + Orthophosphate (R08219, EC 2.9.1.1). Catalysed by L-seryl-tRNA(Ser) seleniumtransferase: selA (L083_4398).
  2-Dehydro-3-deoxy-L-fuconate <=> L-Fuconate. L-Fuconate <=> 2-Dehydro-3-deoxy-L-fuconate + H2O (R03688, EC 4.2.1.68). Catalysed by L-fuconate dehydratase: L083_3785, L083_5669.
  Aminoacetone <=> Methylglyoxal. Aminoacetone + H2O + Oxygen <=> Methylglyoxal + Ammonia + Hydrogen peroxide (R02529, EC 1.4.3.21, 1.4.3.4). Catalysed by monoamine oxidase: L083_4283; primary-amine oxidase: L083_3311, tynA.
  Phylloquinone <=> Phylloquinol. Phylloquinone + NADH + H+ <=> Phylloquinol + NAD+ (R03816, EC 1.6.5.2). Catalysed by NAD(P)H dehydrogenase (quinone): L083_1560; NAD(P)H dehydrogenase (quinone): wrbA; NAD(P)H dehydrogenase (quinone): L083_0085, L083_2274, L083_6410.
  Glutaminyl-tRNA <=> L-Glutamyl-tRNA(Gln). Glutaminyl-tRNA + L-Glutamate + Orthophosphate + ADP <=> L-Glutamyl-tRNA(Gln) + L-Glutamine + ATP + H2O (R03905, EC 6.3.5.7). Catalysed by aspartyl-tRNA(Asn)/glutamyl-tRNA(Gln) amidotransferase subunit A: gatA (L083_6996); aspartyl-tRNA(Asn)/glutamyl-tRNA(Gln) amidotransferase subunit B: gatB (L083_6995); aspartyl-tRNA(Asn)/glutamyl-tRNA(Gln) amidotransferase subunit C: L083_6997.
  2',3'-Cyclic CMP <=> 3'-CMP. 2',3'-Cyclic CMP + H2O <=> 3'-CMP (R03929, EC 3.1.4.16). Catalysed by 2',3'-cyclic-nucleotide 2'-phosphodiesterase / 3'-nucleotidase: cpdB.
  3'-CMP <=> Cytidine. 3'-CMP + H2O <=> Cytidine + Orthophosphate (R02370, EC 3.1.3.6). Catalysed by 2',3'-cyclic-nucleotide 2'-phosphodiesterase / 3'-nucleotidase: cpdB; 5'/3'-nucleotidase: surE.
  3-Hydroxyisovaleryl-CoA <=> 3-Methylcrotonyl-CoA. 3-Hydroxyisovaleryl-CoA <=> 3-Methylcrotonyl-CoA + H2O (R04137, EC 4.2.1.17). Catalysed by enoyl-CoA hydratase: L083_7012; 3-hydroxyacyl-CoA dehydrogenase / enoyl-CoA hydratase / 3-hydroxybutyryl-CoA epimerase: L083_5519.
  Globoside <=> alpha-D-Galactosyl-(1->4)-beta-D-galactosyl-(1->4)-beta-D-glucosyl-(1<->1)-ceramide. alpha-D-Galactosyl-(1->4)-beta-D-galactosyl-(1->4)-beta-D-glucosyl-(1<->1)-ceramide + N-Acetyl-D-galactosamine <=> Globoside + H2O (R04184, EC 3.2.1.52). Catalysed by hexosaminidase: L083_1360, L083_2751, L083_4909, nahA.
  alpha-D-Galactosyl-(1->4)-beta-D-galactosyl-(1->4)-beta-D-glucosyl-(1<->1)-ceramide <=> Lactosylceramide. alpha-D-Galactosyl-(1->4)-beta-D-galactosyl-(1->4)-beta-D-glucosyl-(1<->1)-ceramide + H2O <=> D-Galactose + Lactosylceramide (R03618, EC 3.2.1.22). Catalysed by alpha-galactosidase: L083_4539; alpha-galactosidase: L083_2615, L083_2951, L083_3265, rafA.
  (2S,3S)-3-Hydroxy-2-methylbutanoyl-CoA <=> 2-Methylacetoacetyl-CoA. (2S,3S)-3-Hydroxy-2-methylbutanoyl-CoA + NAD+ <=> 2-Methylacetoacetyl-CoA + NADH + H+ (R04203, EC 1.1.1.35). Catalysed by 3-hydroxyacyl-CoA dehydrogenase / enoyl-CoA hydratase / 3-hydroxybutyryl-CoA epimerase: L083_5519.
  (2S,3S)-3-Hydroxy-2-methylbutanoyl-CoA <=> 2-Methylbut-2-enoyl-CoA. (2S,3S)-3-Hydroxy-2-methylbutanoyl-CoA <=> 2-Methylbut-2-enoyl-CoA + H2O (R04204, EC 4.2.1.17). Catalysed by enoyl-CoA hydratase: L083_7012; 3-hydroxyacyl-CoA dehydrogenase / enoyl-CoA hydratase / 3-hydroxybutyryl-CoA epimerase: L083_5519.
  2-Methylbut-2-enoyl-CoA <=> (S)-2-Methylbutanoyl-CoA. (S)-2-Methylbutanoyl-CoA + Acceptor <=> 2-Methylbut-2-enoyl-CoA + Reduced acceptor (R03172, EC 1.3.8.5, 1.3.8.7). Catalysed by acyl-CoA dehydrogenase: L083_7394, L083_7404; short-chain 2-methylacyl-CoA dehydrogenase: fadE.
  (1E)-4-Oxobut-1-ene-1,2,4-tricarboxylate <=> (1E,3E)-4-Hydroxybuta-1,3-diene-1,2,4-tricarboxylate (R07839, EC 5.3.2.8). Catalysed by 4-oxalomesaconate tautomerase: L083_3806.
  O-1-Alk-1-enyl-2-acyl-sn-glycero-3-phosphoethanolamine <=> 1-Alkenyl-2-acylglycerol. O-1-Alk-1-enyl-2-acyl-sn-glycero-3-phosphoethanolamine + H2O <=> 1-Alkenyl-2-acylglycerol + Ethanolamine phosphate (R07381, EC 3.1.4.3). Catalysed by phospholipase C: plcN.
  4-Carboxy-4-hydroxy-2-oxoadipate <=> (1E)-4-Oxobut-1-ene-1,2,4-tricarboxylate. 4-Carboxy-4-hydroxy-2-oxoadipate <=> (1E)-4-Oxobut-1-ene-1,2,4-tricarboxylate + H2O (R04478, EC 4.2.1.83). Catalysed by 4-oxalmesaconate hydratase: L083_3808.
  N-Acetyl-D-galactosaminyl-(N-acetylneuraminyl)-D-galactosyl-D-glucosylceramide <=> GM3. N-Acetyl-D-galactosaminyl-(N-acetylneuraminyl)-D-galactosyl-D-glucosylceramide + H2O <=> GM3 + N-Acetyl-D-galactosamine (R04586, EC 3.2.1.52). Catalysed by hexosaminidase: L083_1360, L083_2751, L083_4909, nahA.
  GM3 <=> Lactosylceramide. Lactosylceramide + N-Acetylneuraminate <=> GM3 + H2O (R03491, EC 3.2.1.18). Catalysed by sialidase-1: L083_3658.
  Phenylpropanoate <=> cis-3-(Carboxy-ethyl)-3,5-cyclo-hexadiene-1,2-diol. Phenylpropanoate + Oxygen + NADH + H+ <=> cis-3-(Carboxy-ethyl)-3,5-cyclo-hexadiene-1,2-diol + NAD+ (R06782, EC 1.14.12.19). Catalysed by 3-phenylpropionate/trans-cinnamate dioxygenase ferredoxin component: L083_2177.
  5-Hydroxyindoleacetaldehyde <=> 5-Hydroxyindoleacetate. 5-Hydroxyindoleacetaldehyde + NAD+ + H2O <=> 5-Hydroxyindoleacetate + H+ + NADH (R04903, EC 1.2.1.3). Catalysed by aldehyde dehydrogenase (NAD+): L083_7403, L083_7506.
  5-Hydroxykynurenamine <=> 4,6-Dihydroxyquinoline. 5-Hydroxykynurenamine + H2O + Oxygen <=> 4,6-Dihydroxyquinoline + Ammonia + Hydrogen peroxide + H2O (R04908, EC 1.4.3.4). Catalysed by monoamine oxidase: L083_4283.
  Se-Methyl-L-selenocysteine <=> Methaneselenol. Se-Methyl-L-selenocysteine + H2O <=> Pyruvate + Ammonia + Methaneselenol (R09366, EC 4.4.1.1). Catalysed by cystathionine gamma-lyase: L083_6927.
  L-Selenocysteine <=> L-Selenocystathionine. O-Phosphorylhomoserine + L-Selenocysteine <=> L-Selenocystathionine + Orthophosphate (R04944, EC 2.5.1.48). Catalysed by cystathionine gamma-synthase: cysA.
  L-Selenocystathionine <=> Selenohomocysteine. L-Selenocystathionine + H2O <=> Selenohomocysteine + Ammonia + Pyruvate (R04941, EC 4.4.1.13). Catalysed by cysteine-S-conjugate beta-lyase: L083_2267.
  Selenohomocysteine <=> L-Selenomethionine. Selenohomocysteine + 5-Methyltetrahydropteroyltri-L-glutamate <=> L-Selenomethionine + Tetrahydropteroyltri-L-glutamate (R09365, EC 2.1.1.13). Catalysed by 5-methyltetrahydrofolate--homocysteine methyltransferase: metH.
  L-Selenomethionine <=> Methaneselenol. L-Selenomethionine + H2O <=> Methaneselenol + Ammonia + 2-Oxobutanoate (R04770, EC 4.4.1.1). Catalysed by cystathionine gamma-lyase: L083_6927.
  L-Selenomethionine <=> Selenomethionyl-tRNA(Met). ATP + L-Selenomethionine + tRNA(Met) <=> AMP + Diphosphate + Selenomethionyl-tRNA(Met) (R04773, EC 6.1.1.10). Catalysed by methionyl-tRNA synthetase: metG (L083_5651), L083_6978, metS (L083_7571).
  L-Selenocysteine <=> L-Selenocystathionine. O-Succinyl-L-homoserine + L-Selenocysteine <=> L-Selenocystathionine + Succinate (R04946, EC 2.5.1.48). Catalysed by cystathionine gamma-synthase: cysA.
  GA2 <=> Lactosylceramide. GA2 + H2O <=> Lactosylceramide + N-Acetyl-D-galactosamine (R03492, EC 3.2.1.52). Catalysed by hexosaminidase: L083_1360, L083_2751, L083_4909, nahA.
  2',3'-Cyclic GMP <=> Guanosine 3'-phosphate. 2',3'-Cyclic GMP + H2O <=> Guanosine 3'-phosphate (R05135, EC 3.1.4.16). Catalysed by 2',3'-cyclic-nucleotide 2'-phosphodiesterase / 3'-nucleotidase: cpdB.
  Guanosine 3'-phosphate <=> Guanosine. Guanosine 3'-phosphate + H2O <=> Guanosine + Orthophosphate (R02148, EC 3.1.3.6). Catalysed by 2',3'-cyclic-nucleotide 2'-phosphodiesterase / 3'-nucleotidase: cpdB; 5'/3'-nucleotidase: surE.
  trans-3-Chloroacrylic acid <=> trans-3-Chloroallyl aldehyde. trans-3-Chloroallyl aldehyde + H2O <=> trans-3-Chloroacrylic acid + 2 H+ (R05237, EC 1.2.1.3). Catalysed by aldehyde dehydrogenase (NAD+): L083_7403, L083_7506.
  trans-3-Chloroallyl aldehyde <=> trans-3-Chloro-2-propene-1-ol. trans-3-Chloro-2-propene-1-ol + NAD+ <=> trans-3-Chloroallyl aldehyde + NADH + H+ (R05233, EC 1.1.1.1). Catalysed by S-(hydroxymethyl)glutathione dehydrogenase / alcohol dehydrogenase: L083_3613; acetaldehyde dehydrogenase / alcohol dehydrogenase: L083_3437; alcohol dehydrogenase, propanol-preferring: L083_3461.
  cis-3-Chloroacrylic acid <=> cis-3-Chloroallyl aldehyde. cis-3-Chloroallyl aldehyde + H2O <=> cis-3-Chloroacrylic acid + 2 H+ (R05238, EC 1.2.1.3). Catalysed by aldehyde dehydrogenase (NAD+): L083_7403, L083_7506.
  cis-3-Chloroallyl aldehyde <=> cis-3-Chloro-2-propene-1-ol. cis-3-Chloro-2-propene-1-ol + NAD+ <=> cis-3-Chloroallyl aldehyde + NADH + H+ (R05234, EC 1.1.1.1). Catalysed by S-(hydroxymethyl)glutathione dehydrogenase / alcohol dehydrogenase: L083_3613; acetaldehyde dehydrogenase / alcohol dehydrogenase: L083_3437; alcohol dehydrogenase, propanol-preferring: L083_3461.
  Chloroacetic acid <=> Chloroacetaldehyde. Chloroacetaldehyde + NAD+ + H2O <=> Chloroacetic acid + NADH + H+ (R05286, EC 1.2.1.3). Catalysed by aldehyde dehydrogenase (NAD+): L083_7403, L083_7506.
  Chloroacetic acid <=> Glycolate. Chloroacetic acid + H2O <=> Glycolate + Hydrochloric acid (R05287, EC 3.8.1.2, 3.8.1.3). Catalysed by 2-haloacid dehalogenase: L083_3945; haloacetate dehalogenase: L083_4527.
  2-Chloromaleylacetate <=> 2-Maleylacetate. 2-Chloromaleylacetate + NADH <=> 2-Maleylacetate + NAD+ + Cl- (R05355, EC 1.3.1.32). Catalysed by maleylacetate reductase: L083_5618.
  cis-2-Chloro-4-carboxymethylenebut-2-en-1,4-olide <=> 2-Chloromaleylacetate. cis-2-Chloro-4-carboxymethylenebut-2-en-1,4-olide + H2O <=> 2-Chloromaleylacetate (R05511, EC 3.1.1.45). Catalysed by carboxymethylenebutenolidase: L083_6334, cmbl.
  Cobalt-precorrin 3 <=> Cobalt-precorrin 4. Cobalt-precorrin 3 + S-Adenosyl-L-methionine <=> Cobalt-precorrin 4 + S-Adenosyl-L-homocysteine (R05809, EC 2.1.1.131). Catalysed by precorrin-2 C20-methyltransferase / precorrin-3B C17-methyltransferase: cobI.
  L-Allothreonine <=> Glycine. L-Allothreonine <=> Glycine + Acetaldehyde (R06171, EC 4.1.2.48). Catalysed by threonine aldolase: L083_1940, ltaA.
  4-Fluoromuconolactone <=> 2-Maleylacetate. 4-Fluoromuconolactone + H2O <=> 2-Maleylacetate + Hydrofluoric acid (R08121, EC 3.1.1.45). Catalysed by carboxymethylenebutenolidase: L083_6334, cmbl.
  1D-chiro-Inositol <=> 1-Keto-D-chiro-inositol. 1D-chiro-Inositol + NAD+ <=> 1-Keto-D-chiro-inositol + NADH + H+ (R09951, EC 1.1.1.369). Catalysed by myo-inositol 2-dehydrogenase / D-chiro-inositol 1-dehydrogenase: iolG, L083_5152, L083_5698.
  Linamarin <=> Acetone cyanohydrin. Linamarin + H2O <=> Acetone cyanohydrin + beta-D-Glucose (R10040, EC 3.2.1.21). Catalysed by beta-glucosidase: bglK, L083_1586, bglX, L083_2625, L083_2754, L083_3243, L083_4111, L083_4236, L083_5876; beta-glucosidase: L083_5583, L083_6233, bgl.
  (S)-2-Aminobutanoate <=> 2-Oxobutanoate. (S)-2-Aminobutanoate + 2-Oxoglutarate <=> 2-Oxobutanoate + L-Glutamate (R10991, EC 2.6.1.42). Catalysed by branched-chain amino acid aminotransferase: L083_1498, ilvE.
  (S)-2-Aminobutanoate <=> gamma-L-Glutamyl-L-2-aminobutyrate. ATP + L-Glutamate + (S)-2-Aminobutanoate <=> ADP + Orthophosphate + gamma-L-Glutamyl-L-2-aminobutyrate (R10993, EC 6.3.2.2). Catalysed by glutamate---cysteine ligase: gshA.
  Isomaltose <=> D-Glucose. Isomaltose + H2O <=> alpha-D-Glucose + D-Glucose (R01718, EC 3.2.1.10). Catalysed by oligo-1,6-glucosidase: treS.
  Oxamate <=> Oxalate. Oxamate + H2O <=> Oxalate + Ammonia (R11617, EC 3.5.1.126). Catalysed by oxamate amidohydrolase: L083_5367.
  Acyl-[acyl-carrier protein] <=> Acyl phosphate. Acyl-[acyl-carrier protein] + Orthophosphate <=> Acyl phosphate + Acyl-carrier protein (R12240, EC 2.3.1.274). Catalysed by phosphate acyltransferase: plsX (L083_6906).
  UDP-N-acetylmuramoyl-L-alanine <=> UDP-N-acetyl-alpha-D-muramoyl-L-alanyl-L-glutamate. ATP + UDP-N-acetylmuramoyl-L-alanine + L-Glutamate <=> ADP + Orthophosphate + UDP-N-acetyl-alpha-D-muramoyl-L-alanyl-L-glutamate (R12272, EC 6.3.2.53). Catalysed by UDP-N-acetylmuramoyl-L-alanine---L-glutamate ligase: murD (L083_2284).
  UDP-N-acetyl-alpha-D-muramoyl-L-alanyl-L-glutamate <=> UDP-N-acetylmuramoyl-L-alanyl-D-glutamate. ATP + UDP-N-acetyl-alpha-D-muramoyl-L-alanyl-L-glutamate + H2O <=> AMP + Diphosphate + UDP-N-acetylmuramoyl-L-alanyl-D-glutamate (R12271, EC 5.1.1.23). Catalysed by UDP-N-acetyl-alpha-D-muramoyl-L-alanyl-L-glutamate epimerase: L083_2283.
  Bilirubin <=> Biliverdin. Bilirubin + Oxidised coenzyme F420-(gamma-Glu)n <=> Biliverdin + Reduced coenzyme F420-(gamma-Glu)n (R12481, EC 1.3.98.-). Catalysed by F420H(2)-dependent biliverdin reductase: L083_4942.
  Daidzin <=> Daidzein. Daidzin + H2O <=> Daidzein + beta-D-Glucose (R13051, EC 3.2.1.21). Catalysed by beta-glucosidase: bglK, L083_1586, bglX, L083_2625, L083_2754, L083_3243, L083_4111, L083_4236, L083_5876; beta-glucosidase: L083_5583, L083_6233, bgl.
  D-Cysteate <=> Pyruvate. D-Cysteate + H2O <=> Pyruvate + HSO3- + Ammonia (R13759). Catalysed by L-cysteate sulfo-lyase: L083_6387.
  Acyl-[acyl-carrier protein] + Malonyl-[acyl-carrier protein] <=> 3-Oxoacyl-[acyl-carrier protein] + CO2 + Acyl-carrier protein (R02768, EC 2.3.1.179). Catalysed by 3-oxoacyl-[acyl-carrier-protein] synthase II: L083_1759, L083_2836, L083_2871.

## Other genes on the map
  atpB (L083_7067): ATP synthase F0, A subunit [K02108]
  atpF (L083_7065): ATP synthase F0 subunit B [K02109]
  L083_7066: H+transporting two-sector ATPase subunit C [K02110]
  atpA (L083_7063): F0F1 ATP synthase subunit alpha [K02111; EC 7.1.2.2, 7.2.2.1]
  atpD (L083_7061): F0F1 ATP synthase subunit beta [K02112; EC 7.1.2.2, 7.2.2.1]
  atpH (L083_7064): ATP synthase F1 subunit delta [K02113]
  L083_7059: F1 complex delta/subunit epsilon-like ATPase [K02114]
  atpG (L083_7062): ATP synthase F1 subunit gamma [K02115]
  ctaD (L083_1265): cytochrome c oxidase subunit I [K02274; EC 7.1.1.9]
  col (L083_1573): cytochrome c oxidase subunit I [K02274; EC 7.1.1.9]
  ctaC (L083_1891): cytochrome c oxidase subunit II [K02275; EC 7.1.1.9]
  ctaE (L083_1899): cytochrome c oxidase subunit III [K02276; EC 7.1.1.9]
  ftsI (L083_2013): peptidoglycan glycosyltransferase [K03587; EC 3.4.16.4]
  L083_0674: FAD-dependent pyridine nucleotide-disulfide oxidoreductase [K03885; EC 1.6.5.9]
  ndh1 (L083_1103): FAD-dependent pyridine nucleotide-disulfide oxidoreductase [K03885; EC 1.6.5.9]
  ndh (L083_2763): FAD-dependent pyridine nucleotide-disulfide oxidoreductase [K03885; EC 1.6.5.9]
  L083_5328: FAD-dependent pyridine nucleotide-disulfide oxidoreductase [K03885; EC 1.6.5.9]
  qcrC (L083_1900): cytochrome c, class I [K03889; EC 7.1.1.8]
  qcrA (L083_1901): Rieske (2Fe-2S) domain-containing protein [K03890; EC 7.1.1.8]
  qcrB (L083_1902): cytochrome b/b6 domain protein [K03891; EC 7.1.1.8]
  pbpA (L083_0054): peptidoglycan glycosyltransferase [K05364]
  dac (L083_6214): peptidase s11 d-alanyl-d-alanine carboxypeptidase 1 [K07258; EC 3.4.16.4]
  dacD (L083_7893): D-alanyl-D-alanine carboxypeptidase/D-alanyl-D-alanine-endopeptidase [K07259; EC 3.4.16.4, 3.4.21.-]
  vanY (L083_1830): peptidase M15B and M15C DD-carboxypeptidase VanY/endolysin [K07260; EC 3.4.17.14]
  L083_3523: Curculin domain protein (mannose-binding) lectin [K07260; EC 3.4.17.14]
  pvdA (L083_1582): Siderophore biosynthesis protein, monooxygenase [K10531; EC 1.14.13.195, 1.14.13.196]
  L083_1974: hypothetical protein [K14340; EC 2.4.1.-]
  L083_7215: hypothetical protein [K14340; EC 2.4.1.-]
  L083_3435: DoxX family protein [K16937; EC 1.8.5.2]
  L083_4134: N-acylglucosamine 2-epimerase family protein [K18479; EC 5.3.1.31]
  L083_3207: hypothetical protein [K21160]
  L083_3209: hypothetical protein [K21161]
  L083_3235: UnbV [K21162]
  L083_3234: UnbU [K21163]
  L083_3213: cytochrome P450 family protein [K21164]
  L083_3205: hypothetical protein [K21165]
  L083_3206: glucose-methanol-choline oxidoreductase [K21166]
  L083_3208: wyosine base formation [K21167]
  sapM (L083_5467): phosphoesterase [K21302; EC 3.1.3.64]
  L083_5398: fatty acid desaturase [K22769; EC 1.14.19.-]
  L083_5397: oxidoreductase FAD-binding subunit [K22770]
  L083_2762: Orf33 [K22969; EC 1.1.1.47]
  L083_1892: cytochrome-c oxidase [K27109; EC 7.1.1.9]

## Modules complete in this genome
  Valine/isoleucine biosynthesis, pyruvate => valine / 2-oxobutanoate => isoleucine (M00019)
  Cysteine biosynthesis, serine => cysteine (M00021)
  C10-C20 isoprenoid biosynthesis, bacteria (M00364)
  C10-C20 isoprenoid biosynthesis, archaea (M00365)
  Histidine biosynthesis, PRPP => histidine (M00026)
  Ornithine biosynthesis, glutamate => ornithine (M00028)
  Methionine degradation (M00035)
  De novo purine biosynthesis, PRPP + glutamine => IMP (M00048)
  Adenine ribonucleotide biosynthesis, IMP => ADP,ATP (M00049)
  Guanine ribonucleotide biosynthesis, IMP => GDP,GTP (M00050)
  Pyrimidine ribonucleotide biosynthesis, UMP => UDP/UTP,CDP/CTP (M00052)
  Polyamine biosynthesis, arginine => ornithine => putrescine (M00134)
  beta-Oxidation, acyl-CoA synthesis (M00086)
  GABA biosynthesis, eukaryotes, putrescine => GABA (M00135)
  Glucuronate degradation, glucuronate => pyruvate + glyceraldehyde-3P (M00061)
  Cysteine biosynthesis, homocysteine + serine => cysteine (M00338)
  NADH:quinone oxidoreductase, prokaryotes (M00144)
  Citrate cycle, first carbon oxidation, oxaloacetate => 2-oxoglutarate (M00010)
  Citrate cycle, second carbon oxidation, 2-oxoglutarate => oxaloacetate (M00011)
  Glyoxylate cycle (M00012)
  Glycolysis, core module involving three-carbon compounds (M00002)
  Gluconeogenesis, oxaloacetate => fructose-6P (M00003)
  Pentose phosphate pathway (Pentose phosphate cycle) (M00004)
  PRPP biosynthesis, ribose-5P => PRPP (M00005)
  Pentose phosphate pathway, oxidative phase, glucose-6P => ribulose-5P (M00006)
  Glycolysis (Embden-Meyerhof pathway), glucose => pyruvate (M00001)
  NAD biosynthesis, aspartate => quinolinate => NAD (M00115)
  Pantothenate biosynthesis, valine/L-aspartate => pantothenate (M00119)
  Pentose phosphate pathway, non-oxidative phase, fructose-6P => ribose-5P (M00007)
  Citrate cycle (TCA cycle, Krebs cycle) (M00009)
  Proline biosynthesis, glutamate => proline (M00015)
  Lysine biosynthesis, succinyl-DAP pathway, aspartate => lysine (M00016)
  Threonine biosynthesis, aspartate => homoserine => threonine (M00018)
  Coenzyme A biosynthesis, pantothenate => CoA (M00120)
  C5 isoprenoid biosynthesis, non-mevalonate pathway (M00096)
  Lycopene biosynthesis, geranylgeranyl-PP => lycopene (M00097)
  Purine degradation, xanthine => urea (M00546)
  Cytochrome bc1 complex respiratory unit (M00151)
  Cytochrome c oxidase, prokaryotes (M00155)
  UDP-Glc biosynthesis, Glc => UDP-Glc (M00549)
  Glycine cleavage system (M00621)
  Galactose degradation, Leloir pathway, galactose => alpha-D-glucose-1P (M00632)
  Assimilatory nitrate reduction, nitrate => ammonia (M00531)
  UDP-Gal biosynthesis, Gal => UDP-Gal (M00554)
  Isoleucine biosynthesis, threonine => 2-oxobutanoate => isoleucine (M00570)
  F-type ATPase, prokaryotes and chloroplasts (M00157)
  Phosphate acetyltransferase-acetate kinase pathway, acetyl-CoA => acetate (M00579)
  Leucine biosynthesis, 2-oxoisovalerate => 2-oxoisocaproate (M00432)
  CAM (Crassulacean acid metabolism), dark (M00168)
  Pyruvate oxidation, pyruvate => acetyl-CoA (M00307)
  beta-Oxidation (M00087)
  Phosphatidylethanolamine (PE) biosynthesis, PA => PS => PE (M00093)
  9-membered enediyne core biosynthesis, malonyl-CoA => 3-hydroxyhexadeca-4,6,8,10,12,14-hexaenoyl-ACP => 9-membered enediyne core (M00824)
  Arginine biosynthesis, ornithine => arginine (M00844)
  Siroheme biosynthesis, glutamyl-tRNA => siroheme (M00846)
  Glycogen degradation, glycogen => glucose-6P (M00855)
  dTDP-L-Rha biosynthesis, Glc-1P => dTDP-L-Rha (M00793)
  Glycogen biosynthesis, glucose-1P => glycogen/starch (M00854)
  Lipoic acid biosynthesis, plants and bacteria, octanoyl-ACP => dihydrolipoyl-E2/H (M00881)
  Proline degradation, proline => glutamate (M00970)
  Proline metabolism (M00972)
  Heme biosynthesis, bacteria, glutamyl-tRNA => coproporphyrin III => heme (M00926)
  UDP-GlcNAc biosynthesis, prokaryotes, Fru-6P => UDP-GlcNAc (M00909)
  Adenine ribonucleotide degradation, AMP => Urate (M00958)
  Pyridoxal phosphate biosynthesis, R5P + glyceraldehyde-3P + glutamine => pyridoxal-P (M00916)
  Menaquinone biosynthesis, futalosine pathway (M00930)
  UDP-MurNAc biosynthesis, Fru-6P => UDP-MurNAc (M00995)
  Ornithine-ammonia cycle (M00978)
  UDP-ManNAcA biosynthesis, UDP-GlcNAc => UDP-ManNAcA (M01014)
  GDP-Man biosynthesis, Fru-6P => GDP-Man (M01000)

## Related pathways
  Glycolysis / Gluconeogenesis; Citrate cycle (TCA cycle); Pentose phosphate pathway; Pentose and glucuronate interconversions; Fructose and mannose metabolism; Galactose metabolism; Ascorbate and aldarate metabolism; Fatty acid biosynthesis; Fatty acid degradation; Mycolic acid biosynthesis; Ubiquinone and other terpenoid-quinone biosynthesis; Oxidative phosphorylation; Arginine biosynthesis; Purine metabolism; Pyrimidine metabolism; Alanine, aspartate and glutamate metabolism; Glycine, serine and threonine metabolism; Monobactam biosynthesis; Cysteine and methionine metabolism; Valine, leucine and isoleucine degradation; Valine, leucine and isoleucine biosynthesis; Lysine biosynthesis; Lysine degradation; Penicillin and cephalosporin biosynthesis; Arginine and proline metabolism; Carbapenem biosynthesis; Histidine metabolism; Tyrosine metabolism; Phenylalanine metabolism; Chlorocyclohexane and chlorobenzene degradation; Benzoate degradation; Fluorobenzoate degradation; Tryptophan metabolism; Phenylalanine, tyrosine and tryptophan biosynthesis; Novobiocin biosynthesis; Phenazine biosynthesis; beta-Alanine metabolism; Taurine and hypotaurine metabolism; Selenocompound metabolism; Cyanoamino acid metabolism; D-Amino acid metabolism; Glutathione metabolism; Starch and sucrose metabolism; Other glycan degradation; Other types of O-glycan biosynthesis; Mannose type O-glycan biosynthesis; Amino sugar and nucleotide sugar metabolism; Streptomycin biosynthesis; Polyketide sugar unit biosynthesis; Acarbose and validamycin biosynthesis; Lipopolysaccharide biosynthesis; O-Antigen nucleotide sugar biosynthesis; Exopolysaccharide biosynthesis; Peptidoglycan biosynthesis; Teichoic acid biosynthesis; Glycerolipid metabolism; Inositol phosphate metabolism; Glycerophospholipid metabolism; Arabinogalactan biosynthesis - Mycobacterium; alpha-Linolenic acid metabolism; Sphingolipid metabolism; Pyruvate metabolism; Toluene degradation; Polycyclic aromatic hydrocarbon degradation; Chloroalkane and chloroalkene degradation; Naphthalene degradation; Aminobenzoate degradation; Glyoxylate and dicarboxylate metabolism; Nitrotoluene degradation; Propanoate metabolism; Styrene degradation; Butanoate metabolism; C5-Branched dibasic acid metabolism; One carbon pool by folate; Methane metabolism; Carbon fixation by Calvin cycle; Other carbon fixation pathways; Thiamine metabolism; Riboflavin metabolism; Vitamin B6 metabolism; Nicotinate and nicotinamide metabolism; Pantothenate and CoA biosynthesis; Biotin metabolism; Lipoic acid metabolism; Folate biosynthesis; Porphyrin metabolism; Terpenoid backbone biosynthesis; Limonene degradation; Carotenoid biosynthesis; Pinene, camphor and geraniol degradation; Nitrogen metabolism; Sulfur metabolism; Caprolactam degradation; Degradation of flavonoids; Steroid degradation; Biosynthesis of various other secondary metabolites; Biosynthesis of various antibiotics; Biosynthesis of various plant secondary metabolites; Biosynthesis of unsaturated fatty acids; Biosynthesis of ansamycins; Biosynthesis of siderophore group nonribosomal peptides; Biosynthesis of vancomycin group antibiotics; Biosynthesis of type II polyketide backbone; Biosynthesis of enediyne antibiotics
